# Monobactam biosynthesis - Devosia sp. I507
KEGG pathway dei00261
Organism: Devosia sp. I507 (Prokaryotes > Bacteria > Alphaproteobacteria > Devosia)
Genes are placed on KEGG's reference pathway by orthology. The organism may not use every step.
Class: Metabolism > Biosynthesis of other secondary metabolites

Monobactams are beta-lactam antibiotics containing a monocyclic beta-lactam nucleus, which is structurally different from penicillin and cephalosporin core structures with another fused ring. This diagram shows biosynthesis of nocardicin A, a naturally occurring monobactam, via the pentapeptide formed by condensation of L-4-hydroxyphenylglycine (L-pHPG), L-arginine and L-serine. Other naturally occurring monobactams are also shown but the biosynthetic pathway is not yet fully characterized. Sulfazecin and other 3-aminomonobactamic acid derivatives are derived from serine or threonine, and tabtoxinine-beta-lactam is a phytotoxin. Aztreonam, a synthetic monobactam originally isolated as SQ 26,180 from Chromobacterium violaceum, is the first clinically used monobactam.

## Reactions
L-Aspartate => 4-Phospho-L-aspartate. ATP + L-Aspartate <=> ADP + 4-Phospho-L-aspartate (R00480, EC 2.7.2.4). Catalysed by aspartate kinase: C4375_09650, C4375_19445.
Sulfate => Adenylyl sulfate. ATP + Sulfate <=> Diphosphate + Adenylyl sulfate (R00529, EC 2.7.7.4). Catalysed by bifunctional enzyme CysN/CysC: C4375_16140; sulfate adenylyltransferase subunit 2: C4375_16135.
Pyruvate + L-Aspartate 4-semialdehyde => (2S,4S)-4-Hydroxy-2,3,4,5-tetrahydrodipicolinate. L-Aspartate 4-semialdehyde + Pyruvate <=> (2S,4S)-4-Hydroxy-2,3,4,5-tetrahydrodipicolinate + H2O (R10147, EC 4.3.3.7). Catalysed by 4-hydroxy-tetrahydrodipicolinate synthase: C4375_04890, C4375_16465, C4375_19360.
(2S,4S)-4-Hydroxy-2,3,4,5-tetrahydrodipicolinate => 2,3,4,5-Tetrahydrodipicolinate. 2,3,4,5-Tetrahydrodipicolinate + NAD+ + H2O <=> (2S,4S)-4-Hydroxy-2,3,4,5-tetrahydrodipicolinate + NADH + H+ (R04198, EC 1.17.1.8). Catalysed by 4-hydroxy-tetrahydrodipicolinate reductase: C4375_07850.
(2S,4S)-4-Hydroxy-2,3,4,5-tetrahydrodipicolinate => 2,3,4,5-Tetrahydrodipicolinate. 2,3,4,5-Tetrahydrodipicolinate + NADP+ + H2O <=> (2S,4S)-4-Hydroxy-2,3,4,5-tetrahydrodipicolinate + NADPH + H+ (R04199, EC 1.17.1.8). Catalysed by 4-hydroxy-tetrahydrodipicolinate reductase: C4375_07850.

## Other genes on the map
C4375_08235: aspartate-semialdehyde dehydrogenase [K00133; EC 1.2.1.11]
